Model Exported from COBRA Toolbox (emilpaulitz/PCM): Vitamin B6 metabolism
Organism: an organism or community that the file does not name
12 reactions and 6 genes.

reaction | equation | compartment | EC | gene rule | PMID
pyridoxine 5'-phosphate:oxygen oxidoreductase | O2, oxygen + Pyridoxine phosphate => Pyridoxal phosphate + Hydrogen peroxide | chloroplast | - | ATYo_0_5G49000 | -
pyridoxamine-5'-phosphate:oxygen oxidoreductase (deaminating) | H2O, water + O2, oxygen + H+, proton + Pyridoxamine phosphate => Pyridoxal phosphate + Hydrogen peroxide + Ammonia | chloroplast | - | ATYo_0_5G49000 | -
pyridoxine:NADP+ 4-oxidoreductase | Nicotinamide adenine dinucleotide phosphate + Pyridoxine => Nicotinamide adenine dinucleotide phosphate - reduced + H+, proton + Pyridoxal | chloroplast | - | ATYo_0_5G52410 | -
pyridoxine:NADP+ 4-oxidoreductase (reversible) | Nicotinamide adenine dinucleotide phosphate - reduced + H+, proton + Pyridoxal => Nicotinamide adenine dinucleotide phosphate + Pyridoxine | chloroplast | - | ATYo_0_5G52410 | -
O-Phospho-4-hydroxy-L-threonine:2-oxoglutarate aminotransferase | alpha-Ketoglutarate, 2-Oxoglutarate + H+, proton + O-Phospho-4-hydroxy-L-threonine => Glutamate + 2-Oxo-3-hydroxy-4-phosphobutanoate | chloroplast | - | ATYo_0_2G17500 | -
O-Phospho-4-hydroxy-L-threonine:2-oxoglutarate aminotransferase (reversible) | Glutamate + 2-Oxo-3-hydroxy-4-phosphobutanoate => alpha-Ketoglutarate, 2-Oxoglutarate + H+, proton + O-Phospho-4-hydroxy-L-threonine | chloroplast | - | ATYo_0_2G17500 | -
O-Phospho-4-hydroxy-L-threonine:2-oxoglutarate aminotransferase | alpha-Ketoglutarate, 2-Oxoglutarate + H+, proton + O-Phospho-4-hydroxy-L-threonine => Glutamate + 2-Oxo-3-hydroxy-4-phosphobutanoate | chloroplast | - | ATYo_0_4G43080 | -
O-Phospho-4-hydroxy-L-threonine:2-oxoglutarate aminotransferase (reversible) | Glutamate + 2-Oxo-3-hydroxy-4-phosphobutanoate => alpha-Ketoglutarate, 2-Oxoglutarate + H+, proton + O-Phospho-4-hydroxy-L-threonine | chloroplast | - | ATYo_0_4G43080 | -
O-Phospho-4-hydroxy-L-threonine phospho-lyase (adding water) (reversible) | Orthophosphate + 2 H+, proton + 4-Hydroxy-L-threonine => H2O, water + O-Phospho-4-hydroxy-L-threonine | chloroplast | - | ATYo_0_1G65270 | -
O-Phospho-4-hydroxy-L-threonine phospho-lyase (adding water) | H2O, water + O-Phospho-4-hydroxy-L-threonine => Orthophosphate + 2 H+, proton + 4-Hydroxy-L-threonine | chloroplast | - | ATYo_0_1G65270 | -
O-Phospho-4-hydroxy-L-threonine phospho-lyase (adding water) (reversible) | Orthophosphate + 2 H+, proton + 4-Hydroxy-L-threonine => H2O, water + O-Phospho-4-hydroxy-L-threonine | chloroplast | - | ATYo_0_4G37250 | -
O-Phospho-4-hydroxy-L-threonine phospho-lyase (adding water) | H2O, water + O-Phospho-4-hydroxy-L-threonine => Orthophosphate + 2 H+, proton + 4-Hydroxy-L-threonine | chloroplast | - | ATYo_0_4G37250 | -

Genes: ATYo_0_5G49000, ATYo_0_5G52410, ATYo_0_2G17500, ATYo_0_4G43080, ATYo_0_1G65270, ATYo_0_4G37250